Cardiolipin Biosynthesis CL(20:4(5Z,8Z,11Z,14Z)/18:0/20:5(5Z,8Z,11Z,14Z,17Z)/20:3(11Z,14Z,17Z)) (SMP0694866)

Organism: Rattus norvegicus
Category: Metabolite Pathway / Metabolic

Description
Cardiolipin (CL) is an important component of the inner mitochondrial membrane where it constitutes about 20% of the total lipid composition. It is essential for the optimal function of numerous enzymes that are involved in mitochondrial energy metabolism (Wikipedia). Cardiolipin biosynthesis occurs mainly in the mitochondria, but there also exists an alternative synthesis route for CDP-diacylglycerol that takes place in the endoplasmic reticulum. This second route may supplement this pathway. All membrane-localized enzymes are coloured dark green in the image. First, dihydroxyacetone phosphate (or glycerone phosphate) from glycolysis is used by the cytosolic enzyme glycerol-3-phosphate dehydrogenase [NAD(+)] to synthesize sn-glycerol 3-phosphate. Second, the mitochondrial outer membrane enzyme glycerol-3-phosphate acyltransferase esterifies an acyl-group to the sn-1 position of sn-glycerol 3-phosphate to form 1-acyl-sn-glycerol 3-phosphate (lysophosphatidic acid or LPA). Third, the enzyme 1-acyl-sn-glycerol-3-phosphate acyltransferase converts LPA into phosphatidic acid (PA or 1,2-diacyl-sn-glycerol 3-phosphate) by esterifying an acyl-group to the sn-2 position of the glycerol backbone. PA is then transferred to the inner mitochondrial membrane to continue cardiolipin synthesis. Fourth, magnesium-dependent phosphatidate cytidylyltransferase catalyzes the conversion of PA into CDP-diacylglycerol. Fifth, CDP-diacylglycerol--glycerol-3-phosphate 3-phosphatidyltransferase synthesizes phosphatidylglycerophosphate (PGP). Sixth, phosphatidylglycerophosphatase and protein-tyrosine phosphatase dephosphorylates PGP to form phosphatidylglycerol (PG). Last, cardiolipin synthase catalyzes the synthesis of cardiolipin by transferring a phosphatidyl group from a second CDP-diacylglycerol to PG. It requires a divalent metal cation cofactor.

References
PMID 15057822, PMID 22673903, PMID 15489334, PMID 15632090